Model Exported from COBRA Toolbox (CarolinSchulte/bacteroid-metabolism): PHB metabolism
Organism: an organism or community that the file does not name
6 reactions and 11 genes.

1. acetyl-CoA acetyltransferase, EC 2.3.1.9
   2 Acetyl-CoA <-> CoA + Acetoacetyl-CoA  (cytosol_0)
   Genes: RL_RS23800
   Note: PhaA detected in bacteroid proteome

2. acetoacetyl-CoA reductase, EC 1.1.1.36
   NADP + (R)-3-Hydroxybutanoyl-CoA <-> NADPH + H+ + Acetoacetyl-CoA  (cytosol_0)
   Genes: RL_RS23795
   Note: PhaB detected in bacteroid proteome

3. poly-beta-hydroxybutyrate (PHB) synthesis, EC 2.3.1.-
   100 (R)-3-Hydroxybutanoyl-CoA -> 100 CoA + Poly-beta-hydroxybutyrate  (cytosol_0)
   Genes: pRL100104 and RL_RS27925
   Note: Both proteins detected in bacteroid proteome; genes up-regulated 7-fold (phaC2) and 37-fold (phaE)

4. poly-beta-hydroxybutyrate (PHB) depolymerase
   100 H2O + Poly-beta-hydroxybutyrate -> 100 H+ + 100 (R)-3-Hydroxybutanoate  (cytosol_0)
   Genes: RL_RS00085 and RL_RS07795

5. (R)-3-hydroxybutanoate dehydrogenase, EC 1.1.1.30
   NAD + (R)-3-Hydroxybutanoate <-> NADH + H+ + Acetoacetate  (cytosol_0)
   Genes: RL_RS18380 or RL_RS26715
   Note: Both proteins detected in bacteroid proteome

6. Acetoacetate:CoA ligase (AMP-forming), EC 6.2.1.16
   ATP + CoA + Acetoacetate -> PPi + AMP + Acetoacetyl-CoA  (cytosol_0)
   Genes: RL_RS27985 or RL_RS25385 or RL_RS04025
   Note: acsA3 4-fold up-regulated in bacteroids